GCA_000742135.1 (dienerlab/2026_strain_course): S-adenosyl-L-methionine salvage I
Organism: an organism or community that the file does not name
10 reactions and 5 genes.

reaction | equation | compartment | EC | gene rule | PMID
S-Adenosyl-L-homocysteine homocysteinylribohydrolase | H2O + S-Adenosyl-homocysteine <-> Adenine + S-Ribosylhomocysteine | cytosol | 3.2.2.9 | KN046818_1_631 | -
Methylthioadenosine methylthioribohydrolase | H2O + 5-Methylthioadenosine <-> Adenine + 5-Methylthio-D-ribose | cytosol | 3.2.2.9 | KN046818_1_631 | -
5'-deoxyadenosine nuclosidase | H2O + 5'-Deoxyadenosine <-> Adenine + 5'-deoxyribose | cytosol | 3.2.2.9 | KN046818_1_631 | -
5'-deoxyadenosine nuclosidase | H2O + 5'-Deoxyadenosine <-> Adenine + 5-Deoxy-D-ribose | cytosol | 3.2.2.9 | KN046818_1_631 | -
S-(5-deoxy-D-ribos-5-yl)-L-homocysteine homocysteine-lyase | H2O + S-Ribosylhomocysteine <-> Homocysteine + D-Ribose | cytosol | 4.4.1.21 | KN046818_1_3563 | -
5-Methyltetrahydropteroyltri-L-glutamate:L-homocysteine S-methyltransferase | Homocysteine + 5-Methyltetrahydropteroyltri-L-glutamate -> L-Methionine + Tetrahydropteroyltri-L-glutamate | cytosol | 2.1.1.14 | KN046818_1_4807 | -
ATP:L-methionine S-adenosyltransferase | H2O + ATP + L-Methionine -> PPi + Phosphate + H+ + S-Adenosyl-L-methionine | cytosol | 2.5.1.6 | KN046818_1_3174 | -
5-methyltetrahydropteroyltri-L-glutamate:L-selenohomocysteine Se-methyltransferase | 5-Methyltetrahydropteroyltri-L-glutamate + Selenohomocysteine <-> Tetrahydropteroyltri-L-glutamate + Selenomethionine | cytosol | 2.1.1.13 | KN046818_1_336 or KN046818_1_4807 | -
ATP:L-selenomethione S-adenosyltransferase | H2O + ATP + Selenomethionine -> PPi + Phosphate + H+ + Se-Adenosylselenomethionine | cytosol | 2.5.1.6 | KN046818_1_3174 | -
S-ribosylhomocysteine lyase | S-Ribosylhomocysteine <-> Homocysteine + 4-5-dihydroxy-2-3-pentanedione | cytosol | 4.4.1.21 | KN046818_1_3563 | -